3-methylbutanol biosynthesis (engineered) in an organism or community that the file does not name
Subsystem of Rectum.out.p_ctg.gfa.seq.fa.len.circular.fa.047 (ParkinsonLab/ChickenGIT_modeling), a genome-scale metabolic model of an organism or community that the file does not name. It holds 17 reactions and 1 gene.

- NAD + Ethanol <=> H+ + NADH + Acetaldehyde in the cytosol. Ethanol:NAD+ oxidoreductase (EC 1.1.1.1), encoded by Rectum_out_p_ctg_gfa_seq_fa_len_circular_1580311_1581453. KEGG R00754; MetaNetX MNXR95725.
- NAD + Glycerol <=> H+ + NADH + D-Glyceraldehyde in the cytosol. Glycerol:NAD+ oxidoreductase (EC 1.1.1.1), encoded by Rectum_out_p_ctg_gfa_seq_fa_len_circular_1580311_1581453. KEGG R01036; MetaNetX MNXR95709.
- NAD + Retinol <=> H+ + NADH + Retinal in the cytosol. Retinol:NAD+ oxidoreductase (EC 1.1.1.1), encoded by Rectum_out_p_ctg_gfa_seq_fa_len_circular_1580311_1581453. KEGG R02124; MetaNetX MNXR103439.
- H+ + NADH + Propanal <=> NAD + Optal in the cytosol. Propane-1,3-diol:NAD+ 1-oxidoreductase (EC 1.1.1.1), encoded by Rectum_out_p_ctg_gfa_seq_fa_len_circular_1580311_1581453. KEGG R02377; MetaNetX MNXR95727.
- NAD + 2-phenylethanol <=> H+ + NADH + alpha-Tolualdehyde in the cytosol. Phenylethylalcohol:NAD+ oxidoreductase (EC 1.1.1.1), encoded by Rectum_out_p_ctg_gfa_seq_fa_len_circular_1580311_1581453. KEGG R02611; MetaNetX MNXR95722.
- NAD + Tyrosol <=> H+ + NADH + 4-Hydroxyphenylacetaldehyde in the cytosol. 4-Hydroxyphenylethanol:NAD+ oxidoreductase (EC 1.1.1.1), encoded by Rectum_out_p_ctg_gfa_seq_fa_len_circular_1580311_1581453. KEGG R04304; MetaNetX MNXR108795.
- NAD + 5beta-Cholestane-3alpha,7alpha,26-triol <=> H+ + NADH + 3alpha,7alpha-Dihydroxy-5beta-cholestan-26-al in the cytosol. rxn03282 (EC 1.1.1.1), encoded by Rectum_out_p_ctg_gfa_seq_fa_len_circular_1580311_1581453. KEGG R04805; MetaNetX MNXR109129.
- NAD + 3,4-Dihydroxyphenylethyleneglycol <=> H+ + NADH + 3,4-Dihydroxymandelaldehyde in the cytosol. 3,4-Dihydroxyphenylethyleneglycol:NAD+ oxidoreductase (EC 1.1.1.1), encoded by Rectum_out_p_ctg_gfa_seq_fa_len_circular_1580311_1581453. KEGG R04880; MetaNetX MNXR94833.
- NAD + Isoamyl alcohol <=> H+ + NADH + 3-Methylbutanal in the cytosol. 3-Methylbutanol:NAD(P) oxidoreductase (EC 1.1.1.1), encoded by Rectum_out_p_ctg_gfa_seq_fa_len_circular_1580311_1581453. MetaNetX MNXR95720.
- NAD + 1-Naphthalenemethanol <=> H+ + NADH + 1-Naphthaldehyde in the cytosol. 1-hydroxymethylnaphthalene:NAD+ oxidoreductase (EC 1.1.1.1), encoded by Rectum_out_p_ctg_gfa_seq_fa_len_circular_1580311_1581453. KEGG R06917; MetaNetX MNXR110642.
- NAD + (2-Naphthyl)methanol <=> H+ + NADH + 2-Naphthaldehyde in the cytosol. (2-naphthyl)methanol:NAD+ oxidoreductase (EC 1.1.1.1), encoded by Rectum_out_p_ctg_gfa_seq_fa_len_circular_1580311_1581453. KEGG R06927; MetaNetX MNXR110652.
- H+ + NADH + Chloral hydrate => H2O + NAD + Trichloroethanol in the cytosol. Trichloroethanol:NAD+ oxidoreductase (EC 1.1.1.1), encoded by Rectum_out_p_ctg_gfa_seq_fa_len_circular_1580311_1581453. KEGG R07105; MetaNetX MNXR110813.
- H+ + NADH + Aldophosphamide <=> NAD + Alcophosphamide in the cytosol. alcophosphamide:NAD+ oxidoreductase (EC 1.1.1.1), encoded by Rectum_out_p_ctg_gfa_seq_fa_len_circular_1580311_1581453. KEGG R08281; MetaNetX MNXR111836.
- NAD + 2-Phenyl-1,3-propanediol monocarbamate <=> H+ + NADH + 3-Carbamoyl-2-phenylpropionaldehyde in the cytosol. 2-phenyl-1,3-propanediol monocarbamate:NAD+ oxidoreductase (EC 1.1.1.1), encoded by Rectum_out_p_ctg_gfa_seq_fa_len_circular_1580311_1581453. KEGG R08306; MetaNetX MNXR111858.
- NAD + 4-Hydroxy-5-phenyltetrahydro-1,3-oxazin-2-one <=> H+ + NADH + 5-Phenyl-1,3-oxazinane-2,4-dione in the cytosol. 4-hydroxy-5-phenyltetrahydro-1,3-oxazin-2-one:NAD+ oxidoreductase (EC 1.1.1.1), encoded by Rectum_out_p_ctg_gfa_seq_fa_len_circular_1580311_1581453. KEGG R08310; MetaNetX MNXR111862.
- NAD + trans-3-Chloro-2-propene-1-ol <=> H+ + NADH + 3-Chloroallyl aldehyde in the cytosol. trans-3-Chloro-2-propene-1-ol:NAD+ oxidoreductase (EC 1.1.1.1), encoded by Rectum_out_p_ctg_gfa_seq_fa_len_circular_1580311_1581453. KEGG R05233; MetaNetX MNXR109409.
- NAD + cis-3-Chloro-2-propene-1-ol <=> H+ + NADH + cis-3-Chloroallyl aldehyde in the cytosol. cis-3-Chloro-2-propene-1-ol:NAD+ oxidoreductase (EC 1.1.1.1), encoded by Rectum_out_p_ctg_gfa_seq_fa_len_circular_1580311_1581453. KEGG R05234; MetaNetX MNXR109410.